blankName (JBiaggi/GECKO): Reactions with no subsystem (part 2 of 3)
Organism: Yarrowia lipolytica CLIB122
1000 reactions and 894 genes.

327. usage_prot_Q6C4F1
   prot_pool => prot_Q6C4F1  (cytoplasm)
   Genes: YALI0E27291g

328. usage_prot_Q6C4F3
   prot_pool => prot_Q6C4F3  (cytoplasm)
   Genes: YALI0E27247g

329. usage_prot_Q6C4F5
   prot_pool => prot_Q6C4F5  (cytoplasm)
   Genes: YALI0E27203g

330. usage_prot_Q6C4F7
   prot_pool => prot_Q6C4F7  (cytoplasm)
   Genes: YALI0E27159g

331. usage_prot_Q6C4G4
   => prot_Q6C4G4  (cytoplasm)
   Genes: YALI0E27005g

332. usage_prot_Q6C4H2
   => prot_Q6C4H2  (cytoplasm)
   Genes: YALI0E26829g

333. usage_prot_Q6C4H7
   prot_pool => prot_Q6C4H7  (cytoplasm)
   Genes: YALI0E26719g

334. usage_prot_Q6C4K5
   => prot_Q6C4K5  (cytoplasm)
   Genes: YALI0E26004g

335. usage_prot_Q6C4K6
   => prot_Q6C4K6  (cytoplasm)
   Genes: YALI0E25982g

336. usage_prot_Q6C4L7
   => prot_Q6C4L7  (cytoplasm)
   Genes: YALI0E25740g

337. usage_prot_Q6C4M1
   => prot_Q6C4M1  (cytoplasm)
   Genes: YALI0E25652g

338. nicotinamide-nucleotide adenylyltransferase (784)
   ATP [nucleus] + H+_p+1 [nucleus] + NMN [nucleus] + 0.274608 prot_Q6C4M1 [cytoplasm] => diphosphate [nucleus] + NAD [nucleus]
   Genes: YALI0E25652g

339. usage_prot_Q6C4N1
   => prot_Q6C4N1  (cytoplasm)
   Genes: YALI0E25091g

340. usage_prot_Q6C4N2
   => prot_Q6C4N2  (cytoplasm)
   Genes: YALI0E25069g

341. usage_prot_Q6C4Q2
   => prot_Q6C4Q2  (cytoplasm)
   Genes: YALI0E24607g

342. usage_prot_Q6C4Q7
   => prot_Q6C4Q7  (cytoplasm)
   Genes: YALI0E24497g

343. usage_prot_Q6C4S2
   prot_pool => prot_Q6C4S2  (cytoplasm)
   Genes: YALI0E24167g

344. usage_prot_Q6C4S7
   => prot_Q6C4S7  (cytoplasm)
   Genes: YALI0E24057g

345. usage_prot_Q6C4S9
   => prot_Q6C4S9  (cytoplasm)
   Genes: YALI0E24013g

346. usage_prot_Q6C4T0
   => prot_Q6C4T0  (cytoplasm)
   Genes: YALI0E23991g

347. usage_prot_Q6C4T4
   prot_pool => prot_Q6C4T4  (cytoplasm)
   Genes: YALI0E23859g

348. usage_prot_Q6C4U8
   => prot_Q6C4U8  (cytoplasm)
   Genes: YALI0E23540g

349. usage_prot_Q6C4W0
   => prot_Q6C4W0  (cytoplasm)
   Genes: YALI0E23287g

350. usage_prot_Q6C4X4
   => prot_Q6C4X4  (cytoplasm)
   Genes: YALI0E22979g

351. usage_prot_Q6C4Y7
   => prot_Q6C4Y7  (cytoplasm)
   Genes: YALI0E22649g

352. usage_prot_Q6C4Z3
   prot_pool => prot_Q6C4Z3  (cytoplasm)
   Genes: YALI0E22462g

353. usage_prot_Q6C504
   => prot_Q6C504  (cytoplasm)
   Genes: YALI0E22198g

354. usage_prot_Q6C513
   prot_pool => prot_Q6C513  (cytoplasm)
   Genes: YALI0E21934g

355. usage_prot_Q6C536
   prot_pool => prot_Q6C536  (cytoplasm)
   Genes: YALI0E21351g

356. usage_prot_Q6C539
   prot_pool => prot_Q6C539  (cytoplasm)
   Genes: YALI0E21241g

357. usage_prot_Q6C541
   => prot_Q6C541  (cytoplasm)
   Genes: YALI0E21197g

358. usage_prot_Q6C549
   => prot_Q6C549  (cytoplasm)
   Genes: YALI0E21021g

359. usage_prot_Q6C551
   => prot_Q6C551  (cytoplasm)
   Genes: YALI0E20977g

360. usage_prot_Q6C563
   => prot_Q6C563  (cytoplasm)
   Genes: YALI0E20713g

361. usage_prot_Q6C564
   => prot_Q6C564  (cytoplasm)
   Genes: YALI0E20691g

362. usage_prot_Q6C574
   prot_pool => prot_Q6C574  (cytoplasm)
   Genes: YALI0E20471g

363. usage_prot_Q6C576
   prot_pool => prot_Q6C576  (cytoplasm)
   Genes: YALI0E20427g

364. usage_prot_Q6C579
   => prot_Q6C579  (cytoplasm)
   Genes: YALI0E20361g

365. usage_prot_Q6C581
   prot_pool => prot_Q6C581  (cytoplasm)
   Genes: YALI0E20273g

366. usage_prot_Q6C584
   prot_pool => prot_Q6C584  (cytoplasm)
   Genes: YALI0E20207g

367. usage_prot_Q6C586
   prot_pool => prot_Q6C586  (cytoplasm)
   Genes: YALI0E20163g

368. usage_prot_Q6C597
   prot_pool => prot_Q6C597  (cytoplasm)
   Genes: YALI0E19921g

369. usage_prot_Q6C5A3
   => prot_Q6C5A3  (cytoplasm)
   Genes: YALI0E19723g

370. usage_prot_Q6C5D5
   => prot_Q6C5D5  (cytoplasm)
   Genes: YALI0E18964g

371. 1-acyl-sn-gylcerol-3-phosphate acyltransferase (8u_EXP_1)
   acyl-CoA [endoplasmic reticulum membrane] + 1-acyl-sn-glycerol 3-phosphate [endoplasmic reticulum membrane] + 0.61254 prot_Q6C5D5 [cytoplasm] => CoA [endoplasmic reticulum membrane] + phosphatidate [endoplasmic reticulum membrane]
   Genes: YALI0E18964g

372. 1-acyl-sn-gylcerol-3-phosphate acyltransferase (9u_EXP_1)
   acyl-CoA [lipid particle] + 1-acyl-sn-glycerol 3-phosphate [lipid particle] + 0.61254 prot_Q6C5D5 [cytoplasm] => phosphatidate [lipid particle] + CoA [lipid particle]
   Genes: YALI0E18964g

373. usage_prot_Q6C5D6
   prot_pool => prot_Q6C5D6  (cytoplasm)
   Genes: YALI0E18942g

374. usage_prot_Q6C5D8
   => prot_Q6C5D8  (cytoplasm)
   Genes: YALI0E18898g

375. usage_prot_Q6C5F0
   => prot_Q6C5F0  (cytoplasm)
   Genes: YALI0E18634g

376. malic enzyme (NADP) (719)
   NADP(+) [mitochondrion] + (S)-malate [mitochondrion] + 0.143144 prot_Q6C5F0 [cytoplasm] => NADPH [mitochondrion] + CO2 [mitochondrion] + pyruvate [mitochondrion]
   Genes: YALI0E18634g

377. usage_prot_Q6C5F2
   => prot_Q6C5F2  (cytoplasm)
   Genes: YALI0E18590g

378. usage_prot_Q6C5G1
   prot_pool => prot_Q6C5G1  (cytoplasm)
   Genes: YALI0E18348g

379. usage_prot_Q6C5G4
   => prot_Q6C5G4  (cytoplasm)
   Genes: YALI0E18282g

380. usage_prot_Q6C5G6
   => prot_Q6C5G6  (cytoplasm)
   Genes: YALI0E18238g

381. usage_prot_Q6C5G9
   prot_pool => prot_Q6C5G9  (cytoplasm)
   Genes: YALI0E18139g

382. usage_prot_Q6C5H1
   prot_pool => prot_Q6C5H1  (cytoplasm)
   Genes: YALI0E18095g

383. usage_prot_Q6C5H4
   => prot_Q6C5H4  (cytoplasm)
   Genes: YALI0E18029g

384. usage_prot_Q6C5H6
   => prot_Q6C5H6  (cytoplasm)
   Genes: YALI0E17985g

385. usage_prot_Q6C5H7
   prot_pool => prot_Q6C5H7  (cytoplasm)
   Genes: YALI0E17963g

386. usage_prot_Q6C5H9
   prot_pool => prot_Q6C5H9  (cytoplasm)
   Genes: YALI0E17919g

387. usage_prot_Q6C5J2
   => prot_Q6C5J2  (cytoplasm)
   Genes: YALI0E17633g

388. usage_prot_Q6C5J7
   => prot_Q6C5J7  (cytoplasm)
   Genes: YALI0E17479g

389. usage_prot_Q6C5K1
   => prot_Q6C5K1  (cytoplasm)
   Genes: YALI0E17391g

390. usage_prot_Q6C5K3
   => prot_Q6C5K3  (cytoplasm)
   Genes: YALI0E17347g

391. usage_prot_Q6C5L8
   => prot_Q6C5L8  (cytoplasm)
   Genes: YALI0E16929g

392. usage_prot_Q6C5L9
   => prot_Q6C5L9  (cytoplasm)
   Genes: YALI0E16907g

393. usage_prot_Q6C5M4
   => prot_Q6C5M4  (cytoplasm)
   Genes: YALI0E16797g

394. usage_prot_Q6C5M6
   => prot_Q6C5M6  (cytoplasm)
   Genes: YALI0E16753g

395. usage_prot_Q6C5M8
   => prot_Q6C5M8  (cytoplasm)
   Genes: YALI0E16709g

396. usage_prot_Q6C5N1
   => prot_Q6C5N1  (cytoplasm)
   Genes: YALI0E16643g

397. usage_prot_Q6C5N9
   => prot_Q6C5N9  (cytoplasm)
   Genes: YALI0E16478g

398. usage_prot_Q6C5P1
   => prot_Q6C5P1  (cytoplasm)
   Genes: YALI0E16434g

399. usage_prot_Q6C5P4
   => prot_Q6C5P4  (cytoplasm)
   Genes: YALI0E16368g

400. usage_prot_Q6C5P5
   => prot_Q6C5P5  (cytoplasm)
   Genes: YALI0E16346g

401. usage_prot_Q6C5Q2
   => prot_Q6C5Q2  (cytoplasm)
   Genes: YALI0E16192g

402. usage_prot_Q6C5Q6
   => prot_Q6C5Q6  (cytoplasm)
   Genes: YALI0E16060g

403. usage_prot_Q6C5Q8
   => prot_Q6C5Q8  (cytoplasm)
   Genes: YALI0E16016g

404. usage_prot_Q6C5R4
   prot_pool => prot_Q6C5R4  (cytoplasm)
   Genes: YALI0E15840g

405. usage_prot_Q6C5R5
   => prot_Q6C5R5  (cytoplasm)
   Genes: YALI0E15818g

406. usage_prot_Q6C5R8
   => prot_Q6C5R8  (cytoplasm)
   Genes: YALI0E15730g

407. usage_prot_Q6C5R9
   => prot_Q6C5R9  (cytoplasm)
   Genes: YALI0E15708g

408. usage_prot_Q6C5S9
   => prot_Q6C5S9  (cytoplasm)
   Genes: YALI0E15488g

409. usage_prot_Q6C5T9
   => prot_Q6C5T9  (cytoplasm)
   Genes: YALI0E15224g

410. usage_prot_Q6C5U1
   => prot_Q6C5U1  (cytoplasm)
   Genes: YALI0E15180g

411. usage_prot_Q6C5U6
   prot_pool => prot_Q6C5U6  (cytoplasm)
   Genes: YALI0E15081g

412. usage_prot_Q6C5V2
   => prot_Q6C5V2  (cytoplasm)
   Genes: YALI0E14949g

413. cis-aconitate(3-) to isocitrate (2305_EXP_2)
   H2O + cis-aconitate + 0.0488509 prot_Q6C5V2 => isocitrate  (cytoplasm)
   Genes: YALI0E14949g Closed in the default model.

414. usage_prot_Q6C5V8
   => prot_Q6C5V8  (cytoplasm)
   Genes: YALI0E14751g

415. usage_prot_Q6C5V9
   => prot_Q6C5V9  (cytoplasm)
   Genes: YALI0E14729g

416. usage_prot_Q6C5W5
   => prot_Q6C5W5  (cytoplasm)
   Genes: YALI0E14597g

417. usage_prot_Q6C5X0
   => prot_Q6C5X0  (cytoplasm)
   Genes: YALI0E14443g

418. usage_prot_Q6C5X5
   => prot_Q6C5X5  (cytoplasm)
   Genes: YALI0E14322g

419. usage_prot_Q6C5X6
   => prot_Q6C5X6  (cytoplasm)
   Genes: YALI0E14256g

420. usage_prot_Q6C5X7
   => prot_Q6C5X7  (cytoplasm)
   Genes: YALI0E14234g

421. usage_prot_Q6C5X9
   => prot_Q6C5X9  (cytoplasm)
   Genes: YALI0E14190g

422. usage_prot_Q6C5Y3
   => prot_Q6C5Y3  (cytoplasm)
   Genes: YALI0E14102g

423. usage_prot_Q6C624
   => prot_Q6C624  (cytoplasm)
   Genes: YALI0E13123g

424. usage_prot_Q6C627
   => prot_Q6C627  (cytoplasm)
   Genes: YALI0E13057g

425. usage_prot_Q6C635
   prot_pool => prot_Q6C635  (cytoplasm)
   Genes: YALI0E12837g

426. usage_prot_Q6C638
   => prot_Q6C638  (cytoplasm)
   Genes: YALI0E12683g

427. usage_prot_Q6C648
   => prot_Q6C648  (cytoplasm)
   Genes: YALI0E12463g

428. usage_prot_Q6C649
   => prot_Q6C649  (cytoplasm)
   Genes: YALI0E12441g

429. usage_prot_Q6C664
   => prot_Q6C664  (cytoplasm)
   Genes: YALI0E12089g

430. usage_prot_Q6C673
   => prot_Q6C673  (cytoplasm)
   Genes: YALI0E11913g

431. usage_prot_Q6C682
   => prot_Q6C682  (cytoplasm)
   Genes: YALI0E11671g

432. usage_prot_Q6C690
   => prot_Q6C690  (cytoplasm)
   Genes: YALI0E11495g

433. usage_prot_Q6C695
   => prot_Q6C695  (cytoplasm)
   Genes: YALI0E11385g

434. usage_prot_Q6C6C3
   => prot_Q6C6C3  (cytoplasm)
   Genes: YALI0E10637g

435. usage_prot_Q6C6D0
   prot_pool => prot_Q6C6D0  (cytoplasm)
   Genes: YALI0E10483g

436. usage_prot_Q6C6D3
   prot_pool => prot_Q6C6D3  (cytoplasm)
   Genes: YALI0E10417g

437. usage_prot_Q6C6D8
   => prot_Q6C6D8  (cytoplasm)
   Genes: YALI0E10307g

438. usage_prot_Q6C6E2
   => prot_Q6C6E2  (cytoplasm)
   Genes: YALI0E10219g

439. usage_prot_Q6C6E6
   => prot_Q6C6E6  (cytoplasm)
   Genes: YALI0E10144g

440. usage_prot_Q6C6F6
   => prot_Q6C6F6  (cytoplasm)
   Genes: YALI0E09933g

441. usage_prot_Q6C6H1
   => prot_Q6C6H1  (cytoplasm)
   Genes: YALI0E09603g

442. usage_prot_Q6C6H5
   => prot_Q6C6H5  (cytoplasm)
   Genes: YALI0E09493g

443. usage_prot_Q6C6I2
   => prot_Q6C6I2  (cytoplasm)
   Genes: YALI0E09306g

444. usage_prot_Q6C6J2
   => prot_Q6C6J2  (cytoplasm)
   Genes: YALI0E09108g

445. usage_prot_Q6C6K9
   => prot_Q6C6K9  (cytoplasm)
   Genes: YALI0E08617g

446. usage_prot_Q6C6L9
   prot_pool => prot_Q6C6L9  (cytoplasm)
   Genes: YALI0E08360g

447. usage_prot_Q6C6P0
   => prot_Q6C6P0  (cytoplasm)
   Genes: YALI0E07766g

448. usage_prot_Q6C6P6
   => prot_Q6C6P6  (cytoplasm)
   Genes: YALI0E07535g

449. usage_prot_Q6C6Q4
   => prot_Q6C6Q4  (cytoplasm)
   Genes: YALI0E07271g

450. usage_prot_Q6C6Q5
   prot_pool => prot_Q6C6Q5  (cytoplasm)
   Genes: YALI0E07205g

451. usage_prot_Q6C6Q7
   => prot_Q6C6Q7  (cytoplasm)
   Genes: YALI0E07161g

452. usage_prot_Q6C6R1
   => prot_Q6C6R1  (cytoplasm)
   Genes: YALI0E07073g

453. usage_prot_Q6C6T0
   => prot_Q6C6T0  (cytoplasm)
   Genes: YALI0E06567g

454. usage_prot_Q6C6T4
   => prot_Q6C6T4  (cytoplasm)
   Genes: YALI0E06479g

455. usage_prot_Q6C6T5
   => prot_Q6C6T5  (cytoplasm)
   Genes: YALI0E06457g

456. usage_prot_Q6C6T7
   prot_pool => prot_Q6C6T7  (cytoplasm)
   Genes: YALI0E06413g

457. usage_prot_Q6C6U3
   => prot_Q6C6U3  (cytoplasm)
   Genes: YALI0E06193g

458. usage_prot_Q6C6U9
   => prot_Q6C6U9  (cytoplasm)
   Genes: YALI0E06061g

459. usage_prot_Q6C6V5
   => prot_Q6C6V5  (cytoplasm)
   Genes: YALI0E05929g

460. usage_prot_Q6C6W3
   => prot_Q6C6W3  (cytoplasm)
   Genes: YALI0E05753g

461. usage_prot_Q6C6Z1
   => prot_Q6C6Z1  (cytoplasm)
   Genes: YALI0E05137g

462. usage_prot_Q6C6Z5
   => prot_Q6C6Z5  (cytoplasm)
   Genes: YALI0E05049g

463. usage_prot_Q6C6Z6
   => prot_Q6C6Z6  (cytoplasm)
   Genes: YALI0E05027g

464. usage_prot_Q6C6Z7
   => prot_Q6C6Z7  (cytoplasm)
   Genes: YALI0E05005g

465. usage_prot_Q6C700
   => prot_Q6C700  (cytoplasm)
   Genes: YALI0E04939g

466. usage_prot_Q6C704
   => prot_Q6C704  (cytoplasm)
   Genes: YALI0E04807g

467. usage_prot_Q6C706
   => prot_Q6C706  (cytoplasm)
   Genes: YALI0E04763g

468. usage_prot_Q6C731
   prot_pool => prot_Q6C731  (cytoplasm)
   Genes: YALI0E04224g

469. usage_prot_Q6C737
   => prot_Q6C737  (cytoplasm)
   Genes: YALI0E04048g

470. usage_prot_Q6C741
   prot_pool => prot_Q6C741  (cytoplasm)
   Genes: YALI0E03960g

471. usage_prot_Q6C773
   => prot_Q6C773  (cytoplasm)
   Genes: YALI0E03212g

472. usage_prot_Q6C776
   => prot_Q6C776  (cytoplasm)
   Genes: YALI0E03146g

473. usage_prot_Q6C780
   => prot_Q6C780  (cytoplasm)
   Genes: YALI0E03058g

474. usage_prot_Q6C791
   => prot_Q6C791  (cytoplasm)
   Genes: YALI0E02728g

475. usage_prot_Q6C793
   => prot_Q6C793  (cytoplasm)
   Genes: YALI0E02684g

476. usage_prot_Q6C7A4
   => prot_Q6C7A4  (cytoplasm)
   Genes: YALI0E02398g

477. usage_prot_Q6C7A8
   => prot_Q6C7A8  (cytoplasm)
   Genes: YALI0E02310g

478. usage_prot_Q6C7A9
   => prot_Q6C7A9  (cytoplasm)
   Genes: YALI0E02288g

479. usage_prot_Q6C7B1
   => prot_Q6C7B1  (cytoplasm)
   Genes: YALI0E02244g

480. usage_prot_Q6C7B5
   prot_pool => prot_Q6C7B5  (cytoplasm)
   Genes: YALI0E02156g

481. usage_prot_Q6C7B8
   => prot_Q6C7B8  (cytoplasm)
   Genes: YALI0E02090g

482. usage_prot_Q6C7C7
   prot_pool => prot_Q6C7C7  (cytoplasm)
   Genes: YALI0E01892g

483. usage_prot_Q6C7F4
   => prot_Q6C7F4  (cytoplasm)
   Genes: YALI0E01254g

484. usage_prot_Q6C7H3
   => prot_Q6C7H3  (cytoplasm)
   Genes: YALI0E00836g

485. usage_prot_Q6C7I2
   => prot_Q6C7I2  (cytoplasm)
   Genes: YALI0E00638g

486. usage_prot_Q6C7I7
   prot_pool => prot_Q6C7I7  (cytoplasm)
   Genes: YALI0E00528g

487. usage_prot_Q6C7J1
   => prot_Q6C7J1  (cytoplasm)
   Genes: YALI0E00418g

488. usage_prot_Q6C7J6
   => prot_Q6C7J6  (cytoplasm)
   Genes: YALI0E00264g

489. usage_prot_Q6C7J7
   prot_pool => prot_Q6C7J7  (cytoplasm)
   Genes: YALI0E00242g

490. usage_prot_Q6C7L2
   => prot_Q6C7L2  (cytoplasm)
   Genes: YALI0D27170g

491. usage_prot_Q6C7L4
   => prot_Q6C7L4  (cytoplasm)
   Genes: YALI0D27126g

492. usage_prot_Q6C7L9
   => prot_Q6C7L9  (cytoplasm)
   Genes: YALI0D27016g

493. usage_prot_Q6C7P9
   => prot_Q6C7P9  (cytoplasm)
   Genes: YALI0D26367g

494. usage_prot_Q6C7R0
   => prot_Q6C7R0  (cytoplasm)
   Genes: YALI0D26147g

495. usage_prot_Q6C7R6
   => prot_Q6C7R6  (cytoplasm)
   Genes: YALI0D25938g

496. usage_prot_Q6C7S1
   prot_pool => prot_Q6C7S1  (cytoplasm)
   Genes: YALI0D25828g

497. usage_prot_Q6C7T0
   prot_pool => prot_Q6C7T0  (cytoplasm)
   Genes: YALI0D25630g

498. usage_prot_Q6C7T3
   => prot_Q6C7T3  (cytoplasm)
   Genes: YALI0D25564g

499. usage_prot_Q6C7T7
   => prot_Q6C7T7  (cytoplasm)
   Genes: YALI0D25476g

500. usage_prot_Q6C7U6
   => prot_Q6C7U6  (cytoplasm)
   Genes: YALI0D25234g

501. usage_prot_Q6C7U9
   => prot_Q6C7U9  (cytoplasm)
   Genes: YALI0D25168g

502. usage_prot_Q6C7X0
   prot_pool => prot_Q6C7X0  (cytoplasm)
   Genes: YALI0D24651g

503. usage_prot_Q6C7X2
   prot_pool => prot_Q6C7X2  (cytoplasm)
   Genes: YALI0D24629g

504. usage_prot_Q6C7X3
   prot_pool => prot_Q6C7X3  (cytoplasm)
   Genes: YALI0D24607g

505. usage_prot_Q6C7Y1
   => prot_Q6C7Y1  (cytoplasm)
   Genes: YALI0D24431g

506. usage_prot_Q6C7Y2
   => prot_Q6C7Y2  (cytoplasm)
   Genes: YALI0D24409g

507. usage_prot_Q6C806
   => prot_Q6C806  (cytoplasm)
   Genes: YALI0D23815g

508. usage_prot_Q6C812
   => prot_Q6C812  (cytoplasm)
   Genes: YALI0D23683g

509. usage_prot_Q6C814
   => prot_Q6C814  (cytoplasm)
   Genes: YALI0D23639g

510. usage_prot_Q6C823
   => prot_Q6C823  (cytoplasm)
   Genes: YALI0D23397g

511. usage_prot_Q6C826
   => prot_Q6C826  (cytoplasm)
   Genes: YALI0D23331g

512. usage_prot_Q6C844
   => prot_Q6C844  (cytoplasm)
   Genes: YALI0D22891g

513. usage_prot_Q6C846
   => prot_Q6C846  (cytoplasm)
   Genes: YALI0D22847g

514. usage_prot_Q6C859
   => prot_Q6C859  (cytoplasm)
   Genes: YALI0D22484g

515. usage_prot_Q6C868
   => prot_Q6C868  (cytoplasm)
   Genes: YALI0D22264g

516. usage_prot_Q6C877
   prot_pool => prot_Q6C877  (cytoplasm)
   Genes: YALI0D22022g

517. usage_prot_Q6C878
   prot_pool => prot_Q6C878  (cytoplasm)
   Genes: YALI0D22000g

518. usage_prot_Q6C893
   => prot_Q6C893  (cytoplasm)
   Genes: YALI0D21604g

519. usage_prot_Q6C897
   => prot_Q6C897  (cytoplasm)
   Genes: YALI0D21530g

520. usage_prot_Q6C8B6
   => prot_Q6C8B6  (cytoplasm)
   Genes: YALI0D21010g

521. usage_prot_Q6C8C2
   => prot_Q6C8C2  (cytoplasm)
   Genes: YALI0D20878g

522. usage_prot_Q6C8C4
   prot_pool => prot_Q6C8C4  (cytoplasm)
   Genes: YALI0D20834g

523. usage_prot_Q6C8C6
   => prot_Q6C8C6  (cytoplasm)
   Genes: YALI0D20768g

524. usage_prot_Q6C8C7
   => prot_Q6C8C7  (cytoplasm)
   Genes: YALI0D20724g

525. usage_prot_Q6C8E6
   prot_pool => prot_Q6C8E6  (cytoplasm)
   Genes: YALI0D20262g

526. usage_prot_Q6C8F2
   => prot_Q6C8F2  (cytoplasm)
   Genes: YALI0D20152g

527. usage_prot_Q6C8F4
   prot_pool => prot_Q6C8F4  (cytoplasm)
   Genes: YALI0D20108g

528. usage_prot_Q6C8F6
   prot_pool => prot_Q6C8F6  (cytoplasm)
   Genes: YALI0D20064g

529. usage_prot_Q6C8G9
   prot_pool => prot_Q6C8G9  (cytoplasm)
   Genes: YALI0D19756g

530. usage_prot_Q6C8I1
   prot_pool => prot_Q6C8I1  (cytoplasm)
   Genes: YALI0D19426g

531. usage_prot_Q6C8J1
   => prot_Q6C8J1  (cytoplasm)
   Genes: YALI0D19206g

532. usage_prot_Q6C8J2
   prot_pool => prot_Q6C8J2  (cytoplasm)
   Genes: YALI0D19184g

533. usage_prot_Q6C8J4
   => prot_Q6C8J4  (cytoplasm)
   Genes: YALI0D19140g

534. usage_prot_Q6C8K4
   => prot_Q6C8K4  (cytoplasm)
   Genes: YALI0D18920g

535. usage_prot_Q6C8K6
   prot_pool => prot_Q6C8K6  (cytoplasm)
   Genes: YALI0D18876g

536. usage_prot_Q6C8M0
   prot_pool => prot_Q6C8M0  (cytoplasm)
   Genes: YALI0D18568g

537. usage_prot_Q6C8M5
   prot_pool => prot_Q6C8M5  (cytoplasm)
   Genes: YALI0D18458g

538. usage_prot_Q6C8M8
   => prot_Q6C8M8  (cytoplasm)
   Genes: YALI0D18403g

539. UDP-glucose:ergosterol glucosyltransferase (1068)
   ergosterol + UDP-D-glucose + 6.65315 prot_Q6C8M8 => H+_p+1 + ergosterol 3-beta-D-glucoside + UDP  (cytoplasm)
   Genes: YALI0D18403g

540. usage_prot_Q6C8M9
   prot_pool => prot_Q6C8M9  (cytoplasm)
   Genes: YALI0D18381g

541. usage_prot_Q6C8N1
   => prot_Q6C8N1  (cytoplasm)
   Genes: YALI0D18337g

542. usage_prot_Q6C8N4
   => prot_Q6C8N4  (cytoplasm)
   Genes: YALI0D18271g

543. usage_prot_Q6C8P9
   prot_pool => prot_Q6C8P9  (cytoplasm)
   Genes: YALI0D17974g

544. usage_prot_Q6C8Q1
   => prot_Q6C8Q1  (cytoplasm)
   Genes: YALI0D17930g

545. usage_prot_Q6C8Q3
   => prot_Q6C8Q3  (cytoplasm)
   Genes: YALI0D17864g

546. fatty-acid--CoA ligase (octadecadienoate), lipid particle (yli0011)
   ATP [lipid particle] + linoleate [lipid particle] + CoA [lipid particle] + 0.824184 prot_Q6C8Q3 [cytoplasm] => AMP [lipid particle] + linoleoyl-CoA [lipid particle] + diphosphate [lipid particle]
   Genes: YALI0D17864g

547. fatty-acid--CoA ligase (octadecadienoate), peroxisome (yli0012)
   linoleate [peroxisome] + CoA [peroxisome] + ATP [peroxisome] + 0.824184 prot_Q6C8Q3 [cytoplasm] => linoleoyl-CoA [peroxisome] + AMP [peroxisome] + diphosphate [peroxisome]
   Genes: YALI0D17864g

548. usage_prot_Q6C8Q4
   prot_pool => prot_Q6C8Q4  (cytoplasm)
   Genes: YALI0D17842g

549. usage_prot_Q6C8R1
   prot_pool => prot_Q6C8R1  (cytoplasm)
   Genes: YALI0D17688g

550. usage_prot_Q6C8R7
   prot_pool => prot_Q6C8R7  (cytoplasm)
   Genes: YALI0D17556g

551. usage_prot_Q6C8R8
   prot_pool => prot_Q6C8R8  (cytoplasm)
   Genes: YALI0D17534g

552. 1-acyl-sn-gylcerol-3-phosphate acyltransferase (9u_EXP_3)
   acyl-CoA [lipid particle] + 1-acyl-sn-glycerol 3-phosphate [lipid particle] + 0.00134603 prot_Q6C8R8 [cytoplasm] => phosphatidate [lipid particle] + CoA [lipid particle]
   Genes: YALI0D17534g

553. usage_prot_Q6C8S0
   => prot_Q6C8S0  (cytoplasm)
   Genes: YALI0D17490g

554. usage_prot_Q6C8S4
   => prot_Q6C8S4  (cytoplasm)
   Genes: YALI0D17402g

555. EXC OUT m1803 (EXC_OUT_isocitrate_EXP_2)
   isocitrate [extracellular] + 1.108 prot_Q6C8S4 [cytoplasm] =>
   Genes: YALI0D17402g

556. usage_prot_Q6C8T8
   => prot_Q6C8T8  (cytoplasm)
   Genes: YALI0D17072g

557. usage_prot_Q6C8T9
   => prot_Q6C8T9  (cytoplasm)
   Genes: YALI0D17050g

558. usage_prot_Q6C8V1
   => prot_Q6C8V1  (cytoplasm)
   Genes: YALI0D16797g

559. usage_prot_Q6C8V3
   => prot_Q6C8V3  (cytoplasm)
   Genes: YALI0D16753g

560. usage_prot_Q6C8V7
   => prot_Q6C8V7  (cytoplasm)
   Genes: YALI0D16643g

561. usage_prot_Q6C8W4
   => prot_Q6C8W4  (cytoplasm)
   Genes: YALI0D16379g

562. usage_prot_Q6C8W9
   => prot_Q6C8W9  (cytoplasm)
   Genes: YALI0D16269g

563. usage_prot_Q6C8X5
   prot_pool => prot_Q6C8X5  (cytoplasm)
   Genes: YALI0D16137g

564. usage_prot_Q6C8Z4
   prot_pool => prot_Q6C8Z4  (cytoplasm)
   Genes: YALI0D15598g

565. usage_prot_Q6C902
   => prot_Q6C902  (cytoplasm)
   Genes: YALI0D15422g

566. usage_prot_Q6C903
   => prot_Q6C903  (cytoplasm)
   Genes: YALI0D15400g

567. usage_prot_Q6C909
   => prot_Q6C909  (cytoplasm)
   Genes: YALI0D15268g

568. usage_prot_Q6C924
   => prot_Q6C924  (cytoplasm)
   Genes: YALI0D14894g

569. usage_prot_Q6C926
   prot_pool => prot_Q6C926  (cytoplasm)
   Genes: YALI0D14850g

570. usage_prot_Q6C928
   => prot_Q6C928  (cytoplasm)
   Genes: YALI0D14762g

571. usage_prot_Q6C939
   => prot_Q6C939  (cytoplasm)
   Genes: YALI0D14476g

572. usage_prot_Q6C946
   => prot_Q6C946  (cytoplasm)
   Genes: YALI0D14322g

573. usage_prot_Q6C952
   prot_pool => prot_Q6C952  (cytoplasm)
   Genes: YALI0D13970g

574. usage_prot_Q6C968
   => prot_Q6C968  (cytoplasm)
   Genes: YALI0D13596g

575. usage_prot_Q6C985
   => prot_Q6C985  (cytoplasm)
   Genes: YALI0D13112g

576. usage_prot_Q6C9B1
   => prot_Q6C9B1  (cytoplasm)
   Genes: YALI0D12584g

577. usage_prot_Q6C9C1
   => prot_Q6C9C1  (cytoplasm)
   Genes: YALI0D12386g

578. usage_prot_Q6C9D4
   prot_pool => prot_Q6C9D4  (cytoplasm)
   Genes: YALI0D12100g

579. usage_prot_Q6C9E5
   prot_pool => prot_Q6C9E5  (cytoplasm)
   Genes: YALI0D11836g

580. usage_prot_Q6C9E6
   => prot_Q6C9E6  (cytoplasm)
   Genes: YALI0D11814g

581. usage_prot_Q6C9F1
   => prot_Q6C9F1  (cytoplasm)
   Genes: YALI0D11704g

582. usage_prot_Q6C9G6
   => prot_Q6C9G6  (cytoplasm)
   Genes: YALI0D11374g

583. usage_prot_Q6C9H5
   => prot_Q6C9H5  (cytoplasm)
   Genes: YALI0D11176g

584. usage_prot_Q6C9H7
   => prot_Q6C9H7  (cytoplasm)
   Genes: YALI0D11110g

585. usage_prot_Q6C9K0
   => prot_Q6C9K0  (cytoplasm)
   Genes: YALI0D10593g

586. usage_prot_Q6C9L5
   => prot_Q6C9L5  (cytoplasm)
   Genes: YALI0D10131g

587. usage_prot_Q6C9M0
   prot_pool => prot_Q6C9M0  (cytoplasm)
   Genes: YALI0D10043g

588. usage_prot_Q6C9M8
   => prot_Q6C9M8  (cytoplasm)
   Genes: YALI0D09867g

589. usage_prot_Q6C9P6
   => prot_Q6C9P6  (cytoplasm)
   Genes: YALI0D09361g

590. cis-aconitate(3-) to isocitrate (2305_EXP_1)
   H2O + cis-aconitate + 0.0763747 prot_Q6C9P6 => isocitrate  (cytoplasm)
   Genes: YALI0D09361g Closed in the default model.

591. usage_prot_Q6C9P9
   prot_pool => prot_Q6C9P9  (cytoplasm)
   Genes: YALI0D09295g

592. usage_prot_Q6C9Q0
   => prot_Q6C9Q0  (cytoplasm)
   Genes: YALI0D09273g

593. usage_prot_Q6C9Q2
   => prot_Q6C9Q2  (cytoplasm)
   Genes: YALI0D09229g

594. sedoheptulose bisphosphatase (2126)
   sedoheptulose 1,7-bisphosphate + 0.0947051 prot_Q6C9Q2 => phosphate + sedoheptulose 7-phosphate  (cytoplasm)
   Genes: YALI0D09229g

595. usage_prot_Q6C9S7
   => prot_Q6C9S7  (cytoplasm)
   Genes: YALI0D08690g

596. usage_prot_Q6C9T5
   prot_pool => prot_Q6C9T5  (cytoplasm)
   Genes: YALI0D08514g

597. usage_prot_Q6C9U1
   prot_pool => prot_Q6C9U1  (cytoplasm)
   Genes: YALI0D08382g

598. usage_prot_Q6C9U9
   => prot_Q6C9U9  (cytoplasm)
   Genes: YALI0D08206g

599. usage_prot_Q6C9V5
   prot_pool => prot_Q6C9V5  (cytoplasm)
   Genes: YALI0D07986g

600. usage_prot_Q6C9V7
   => prot_Q6C9V7  (cytoplasm)
   Genes: YALI0D07942g

601. usage_prot_Q6C9X2
   => prot_Q6C9X2  (cytoplasm)
   Genes: YALI0D07634g

602. usage_prot_Q6C9Y3
   prot_pool => prot_Q6C9Y3  (cytoplasm)
   Genes: YALI0D07392g

603. usage_prot_Q6C9Y4
   => prot_Q6C9Y4  (cytoplasm)
   Genes: YALI0D07370g

604. usage_prot_Q6C9Z8
   => prot_Q6C9Z8  (cytoplasm)
   Genes: YALI0D07062g

605. usage_prot_Q6CA02
   => prot_Q6CA02  (cytoplasm)
   Genes: YALI0D06974g

606. usage_prot_Q6CA04
   => prot_Q6CA04  (cytoplasm)
   Genes: YALI0D06930g

607. usage_prot_Q6CA10
   prot_pool => prot_Q6CA10  (cytoplasm)
   Genes: YALI0D06798g

608. usage_prot_Q6CA24
   => prot_Q6CA24  (cytoplasm)
   Genes: YALI0D06501g

609. usage_prot_Q6CA28
   => prot_Q6CA28  (cytoplasm)
   Genes: YALI0D06413g

610. usage_prot_Q6CA32
   => prot_Q6CA32  (cytoplasm)
   Genes: YALI0D06325g

611. usage_prot_Q6CA33
   => prot_Q6CA33  (cytoplasm)
   Genes: YALI0D06303g

612. usage_prot_Q6CA34
   => prot_Q6CA34  (cytoplasm)
   Genes: YALI0D06281g

613. usage_prot_Q6CA45
   => prot_Q6CA45  (cytoplasm)
   Genes: YALI0D05995g

614. usage_prot_Q6CA52
   prot_pool => prot_Q6CA52  (cytoplasm)
   Genes: YALI0D05819g

615. usage_prot_Q6CA53
   => prot_Q6CA53  (cytoplasm)
   Genes: YALI0D05797g

616. usage_prot_Q6CA61
   prot_pool => prot_Q6CA61  (cytoplasm)
   Genes: YALI0D05621g

617. usage_prot_Q6CA97
   => prot_Q6CA97  (cytoplasm)
   Genes: YALI0D04741g

618. usage_prot_Q6CAB0
   => prot_Q6CAB0  (cytoplasm)
   Genes: YALI0D04378g

619. usage_prot_Q6CAB6
   => prot_Q6CAB6  (cytoplasm)
   Genes: YALI0D04246g

620. usage_prot_Q6CAB8
   => prot_Q6CAB8  (cytoplasm)
   Genes: YALI0D04202g

621. usage_prot_Q6CAC3
   prot_pool => prot_Q6CAC3  (cytoplasm)
   Genes: YALI0D04092g

622. usage_prot_Q6CAE1
   => prot_Q6CAE1  (cytoplasm)
   Genes: YALI0D03619g

623. usage_prot_Q6CAE7
   prot_pool => prot_Q6CAE7  (cytoplasm)
   Genes: YALI0D03480g

624. usage_prot_Q6CAF2
   => prot_Q6CAF2  (cytoplasm)
   Genes: YALI0D03333g

625. ribonucleotide reductase (975_EXP_1)
   ADP [nucleus] + TRX1 [nucleus] + 0.508436 prot_Q6CAF2 [cytoplasm] => H2O [nucleus] + dADP [nucleus] + TRX1-disulphide [nucleus]
   Genes: YALI0D03333g

626. ribonucleotide reductase (977_EXP_1)
   TRX1 [nucleus] + CDP [nucleus] + 0.416845 prot_Q6CAF2 [cytoplasm] => H2O [nucleus] + TRX1-disulphide [nucleus] + dCDP [nucleus]
   Genes: YALI0D03333g

627. ribonucleotide reductase (979_EXP_1)
   TRX1 [nucleus] + GDP [nucleus] + 0.59126 prot_Q6CAF2 [cytoplasm] => H2O [nucleus] + TRX1-disulphide [nucleus] + dGDP [nucleus]
   Genes: YALI0D03333g

628. usage_prot_Q6CAF6
   => prot_Q6CAF6  (cytoplasm)
   Genes: YALI0D03179g

629. usage_prot_Q6CAF8
   => prot_Q6CAF8  (cytoplasm)
   Genes: YALI0D03135g

630. usage_prot_Q6CAG1
   => prot_Q6CAG1  (cytoplasm)
   Genes: YALI0D03069g

631. usage_prot_Q6CAH9
   => prot_Q6CAH9  (cytoplasm)
   Genes: YALI0D02629g

632. usage_prot_Q6CAI4
   => prot_Q6CAI4  (cytoplasm)
   Genes: YALI0D02497g

633. usage_prot_Q6CAJ1
   => prot_Q6CAJ1  (cytoplasm)
   Genes: YALI0D02321g

634. usage_prot_Q6CAJ7
   => prot_Q6CAJ7  (cytoplasm)
   Genes: YALI0D02167g

635. usage_prot_Q6CAJ8
   prot_pool => prot_Q6CAJ8  (cytoplasm)
   Genes: YALI0D02145g

636. usage_prot_Q6CAL4
   => prot_Q6CAL4  (cytoplasm)
   Genes: YALI0D01738g

637. usage_prot_Q6CAL6
   => prot_Q6CAL6  (cytoplasm)
   Genes: YALI0D01694g

638. usage_prot_Q6CAN2
   => prot_Q6CAN2  (cytoplasm)
   Genes: YALI0D01309g

639. usage_prot_Q6CAN4
   => prot_Q6CAN4  (cytoplasm)
   Genes: YALI0D01265g

640. usage_prot_Q6CAP1
   => prot_Q6CAP1  (cytoplasm)
   Genes: YALI0D01111g

641. usage_prot_Q6CAP2
   => prot_Q6CAP2  (cytoplasm)
   Genes: YALI0D01089g

642. usage_prot_Q6CAR4
   => prot_Q6CAR4  (cytoplasm)
   Genes: YALI0D00605g

643. usage_prot_Q6CAR5
   => prot_Q6CAR5  (cytoplasm)
   Genes: YALI0D00583g

644. usage_prot_Q6CAR8
   => prot_Q6CAR8  (cytoplasm)
   Genes: YALI0D00495g

645. usage_prot_Q6CAS4
   prot_pool => prot_Q6CAS4  (cytoplasm)
   Genes: YALI0D00363g

646. usage_prot_Q6CAT5
   prot_pool => prot_Q6CAT5  (cytoplasm)
   Genes: YALI0D00132g

647. usage_prot_Q6CAU0
   => prot_Q6CAU0  (cytoplasm)
   Genes: YALI0C24354g

648. usage_prot_Q6CAV2
   => prot_Q6CAV2  (cytoplasm)
   Genes: YALI0C24101g

649. usage_prot_Q6CAV8
   => prot_Q6CAV8  (cytoplasm)
   Genes: YALI0C23969g

650. usage_prot_Q6CAW6
   => prot_Q6CAW6  (cytoplasm)
   Genes: YALI0C23793g

651. usage_prot_Q6CAY2
   => prot_Q6CAY2  (cytoplasm)
   Genes: YALI0C23408g

652. usage_prot_Q6CAY4
   => prot_Q6CAY4  (cytoplasm)
   Genes: YALI0C23364g

653. usage_prot_Q6CAY5
   => prot_Q6CAY5  (cytoplasm)
   Genes: YALI0C23342g

654. usage_prot_Q6CAY7
   prot_pool => prot_Q6CAY7  (cytoplasm)
   Genes: YALI0C23298g

655. usage_prot_Q6CAZ2
   prot_pool => prot_Q6CAZ2  (cytoplasm)
   Genes: YALI0C23210g

656. usage_prot_Q6CB38
   => prot_Q6CB38  (cytoplasm)
   Genes: YALI0C22165g

657. usage_prot_Q6CB42
   => prot_Q6CB42  (cytoplasm)
   Genes: YALI0C22088g

658. EXC OUT m1803 (EXC_OUT_isocitrate_EXP_1)
   isocitrate [extracellular] + 2.00152 prot_Q6CB42 [cytoplasm] =>
   Genes: YALI0C22088g

659. usage_prot_Q6CB72
   prot_pool => prot_Q6CB72  (cytoplasm)
   Genes: YALI0C21406g

660. usage_prot_Q6CB89
   => prot_Q6CB89  (cytoplasm)
   Genes: YALI0C21065g

661. usage_prot_Q6CBA5
   => prot_Q6CBA5  (cytoplasm)
   Genes: YALI0C20669g

662. usage_prot_Q6CBB0
   => prot_Q6CBB0  (cytoplasm)
   Genes: YALI0C20427g

663. usage_prot_Q6CBB1
   => prot_Q6CBB1  (cytoplasm)
   Genes: YALI0C20405g

664. usage_prot_Q6CBB8
   => prot_Q6CBB8  (cytoplasm)
   Genes: YALI0C20265g

665. usage_prot_Q6CBD2
   prot_pool => prot_Q6CBD2  (cytoplasm)
   Genes: YALI0C19866g

666. usage_prot_Q6CBD9
   prot_pool => prot_Q6CBD9  (cytoplasm)
   Genes: YALI0C19712g

667. usage_prot_Q6CBE4
   => prot_Q6CBE4  (cytoplasm)
   Genes: YALI0C19624g

668. usage_prot_Q6CBG0
   => prot_Q6CBG0  (cytoplasm)
   Genes: YALI0C19195g

669. usage_prot_Q6CBG4
   => prot_Q6CBG4  (cytoplasm)
   Genes: YALI0C19085g

670. usage_prot_Q6CBH1
   => prot_Q6CBH1  (cytoplasm)
   Genes: YALI0C18799g

671. usage_prot_Q6CBH3
   => prot_Q6CBH3  (cytoplasm)
   Genes: YALI0C18755g

672. usage_prot_Q6CBI1
   => prot_Q6CBI1  (cytoplasm)
   Genes: YALI0C18535g

673. usage_prot_Q6CBI6
   => prot_Q6CBI6  (cytoplasm)
   Genes: YALI0C18425g

674. usage_prot_Q6CBJ6
   => prot_Q6CBJ6  (cytoplasm)
   Genes: YALI0C18205g

675. usage_prot_Q6CBK6
   => prot_Q6CBK6  (cytoplasm)
   Genes: YALI0C17941g

676. nucleoside diphosphatase (791)
   H2O [Golgi] + UDP [Golgi] + 3.57595 prot_Q6CBK6 [cytoplasm] => H+_p+1 [Golgi] + phosphate [Golgi] + UMP [Golgi]
   Genes: YALI0C17941g

677. nucleoside-diphosphatase (GDP), Golgi (810)
   GDP [Golgi] + H2O [Golgi] + 0.00434501 prot_Q6CBK6 [cytoplasm] => H+_p+1 [Golgi] + phosphate [Golgi] + GMP [Golgi]
   Genes: YALI0C17941g

678. usage_prot_Q6CBL1
   => prot_Q6CBL1  (cytoplasm)
   Genes: YALI0C17831g

679. usage_prot_Q6CBM4
   prot_pool => prot_Q6CBM4  (cytoplasm)
   Genes: YALI0C17303g

680. usage_prot_Q6CBM5
   prot_pool => prot_Q6CBM5  (cytoplasm)
   Genes: YALI0C17281g